One subsystem of GCA_029023785.1 (dienerlab/2026_strain_course), a genome-scale metabolic model of an organism or community that the file does not name: 4 reactions and 2 genes.

1. L-Leucine:2-oxoglutarate aminotransferase, EC 2.6.1.42
   2-Oxoglutarate + L-Leucine ⇌ L-Glutamate + 4MOP  (cytosol)
   Genes: CP118955_1_1358
   KEGG R01090; MetaNetX MNXR96229

2. L-Valine:2-oxoglutarate aminotransferase, EC 2.6.1.42
   2-Oxoglutarate + L-Valine ⇌ L-Glutamate + 3-Methyl-2-oxobutanoate  (cytosol)
   Genes: CP118955_1_1358
   KEGG R01214; MetaNetX MNXR96230

3. L-Isoleucine:2-oxoglutarate aminotransferase, EC 2.6.1.42
   2-Oxoglutarate + L-Isoleucine ⇌ L-Glutamate + 3MOP  (cytosol)
   Genes: CP118955_1_1358
   KEGG R02199; MetaNetX MNXR96228

4. D-2-hydroxyacid dehydrogenase (NAD(+)), EC 1.1.1.345
   H+ + NADH + 4MOP → NAD + D-2-Hydroxyisocaproate  (cytosol)
   Genes: CP118955_1_1477

Genes: CP118955_1_1358, CP118955_1_1477

Subsystem: L-leucine degradation IV (Stickland reaction)